KBase model GCF_000093025.1: Glycolysis / Gluconeogenesis
Organism: Methylotenera versatilis 301
17 reactions and 21 genes.
The model file names no subsystems; reactions are grouped by the subsystem or pathway that their identifiers have in BiGG, VMH, KEGG or MetaCyc, so a group may be only a fragment of its pathway.

reaction | equation | compartment | EC | gene rule | PMID
ATP:pyruvate 2-O-phosphotransferase | ATP + Pyruvate <=> ADP + Phosphoenolpyruvate + H+ | cytosol | 2.7.1.40 | M301_RS12080 | -
2-phospho-D-glycerate hydro-lyase (phosphoenolpyruvate-forming) | 2-Phospho-D-glycerate <=> H2O + Phosphoenolpyruvate | cytosol | 4.2.1.11 | M301_RS05555 | -
D-Glyceraldehyde-3-phosphate:NAD+ oxidoreductase(phosphorylating) | NAD + Phosphate + Glyceraldehyde3-phosphate <=> NADH + H+ + 1,3-Bisphospho-D-glycerate | cytosol | 1.2.1.12, 1.2.1.59 | M301_RS12095 | -
ATP:3-phospho-D-glycerate 1-phosphotransferase | ATP + 3-Phosphoglycerate <=> ADP + 1,3-Bisphospho-D-glycerate | cytosol | 2.7.2.3 | M301_RS12085 | -
D-glyceraldehyde-3-phosphate aldose-ketose-isomerase | Glyceraldehyde3-phosphate <=> Glycerone-phosphate | cytosol | 5.3.1.1 | M301_RS09165 and M301_RS10930 and M301_RS05295 | -
glycogen synthase (ADPGlc) | ADPglucose + glycogen(n-1) <=> ADP + Glycogen | cytosol | 2.4.1.21 | M301_RS07700 | -
ATP:beta-D-glucose 6-phosphotransferase | ATP + beta-D-Glucose <=> ADP + H+ + beta-D-Glucose 6-phosphate | cytosol | 2.7.1.1, 2.7.1.2 | M301_RS07625 | -
beta-D-Glucose 6-phosphate ketol-isomerase | beta-D-Glucose 6-phosphate <=> D-fructose-6-phosphate | cytosol | 5.3.1.9 | M301_RS07650 | -
alpha-D-Glucose 6-phosphate ketol-isomerase | D-glucose-6-phosphate <=> beta-D-Glucose 6-phosphate | cytosol | 5.1.3.15, 5.3.1.9 | M301_RS07650 | -
2-Phospho-D-glycerate 2,3-phosphomutase | 2-Phospho-D-glycerate <=> 3-Phosphoglycerate | cytosol | 5.4.2.1, 5.4.2.11, 5.4.2.12 | M301_RS02935 | -
Ethanol:NAD+ oxidoreductase | NAD + Ethanol <=> NADH + H+ + Acetaldehyde | cytosol | 1.1.1.1, 1.1.1.71 | M301_RS11160 | -
Acetaldehyde:NAD+ oxidoreductase | H2O + NAD + Acetaldehyde => NADH + Acetate + 2 H+ | cytosol | 1.2.1.3, 1.2.1.5 | M301_RS05485 and M301_RS04670 | -
Acetate:CoA ligase (AMP-forming) | ATP + CoA + Acetate <=> PPi + AMP + Acetyl-CoA + H+ | cytosol | 6.2.1.1 | M301_RS03615 and M301_RS08455 | -
acetyl-CoA:enzyme N6-(dihydrolipoyl)lysine S-acetyltransferase | Acetyl-CoA + Dihydrolipoamide <=> CoA + S-Acetyldihydrolipoamide | cytosol | 2.3.1.12 | M301_RS03465 | -
2-(alpha-Hydroxyethyl)thiamine diphosphate:lipoamide | Lipoamide + 2-Hydroxyethyl-ThPP <=> TPP + S-Acetyldihydrolipoamide | cytosol | 1.2.4.1 | M301_RS03460 | -
pyruvate:thiamin diphosphate acetaldehydetransferase (decarboxylating) | Pyruvate + TPP + H+ => CO2 + 2-Hydroxyethyl-ThPP | cytosol | 1.2.4.1, 2.2.1.6, 4.1.1.1 | (M301_RS03240 and M301_RS03235) or M301_RS03460 | -
alpha-D-Glucose 1-phosphate 1,6-phosphomutase | Glucose-1-phosphate <=> D-glucose-6-phosphate | cytosol | 5.4.2.2, 5.4.2.5 | M301_RS05495 | -